One subsystem of Path2Models BMID000000140263, a genome-scale metabolic model of Bacillus cereus NC7401: 3 reactions and 4 genes.
The model assigns no subsystems; reactions are grouped by the KEGG pathway of their KEGG reaction, so a group may be only a fragment of its pathway. Arrows are two-way because the pipeline did not curate directions.

- H(+) + glycolate + Cl(-) <=> chloroacetate + H2O in the intracellular. Chloroacetic acid halidohydrolase (EC 3.8.1.10, 3.8.1.2, 3.8.1.3, 3.8.1.9), encoded by BCN_3163 or BCN_5336 or MetaCyc_GJ71_387_MONOMER.
- H(+) + 3-chloro-cis,cis-muconate(2-) <=> (2-chloro-5-oxo-2,5-dihydro-2-furyl)acetate in the intracellular. 2-Chloro-2,5-dihydro-5-oxofuran-2-acetate lyase (decyclizing) (EC 5.5.1.7), encoded by MetaCyc_GJ71_419_MONOMER.
- 2 H(+) + 3-chloro-cis,cis-muconate(2-) <=> 4-chlorocatechol + dioxygen in the intracellular. R04258 (EC 1.13.11.1), no gene assigned.

Subsystem: Chlorocyclohexane and chlorobenzene degradation